Cardiolipin Biosynthesis CL(20:5(5Z,8Z,11Z,14Z,17Z)/20:2(11Z,14Z)/18:0/16:1(9Z)) (SMP0713362)

Organism: Rattus norvegicus
Category: Metabolite Pathway / Metabolic

Summary:
Cardiolipin (CL) is an important component of the inner mitochondrial membrane where it constitutes about 20% of the total lipid composition. It is essential for the optimal function of numerous enzymes that are involved in mitochondrial energy metabolism (Wikipedia). Cardiolipin biosynthesis occurs mainly in the mitochondria, but there also exists an alternative synthesis route for CDP-diacylglycerol that takes place in the endoplasmic reticulum. This second route may supplement this pathway. All membrane-localized enzymes are coloured dark green in the image. First, dihydroxyacetone phosphate (or glycerone phosphate) from glycolysis is used by the cytosolic enzyme glycerol-3-phosphate dehydrogenase [NAD(+)] to synthesize sn-glycerol 3-phosphate. Second, the mitochondrial outer membrane enzyme glycerol-3-phosphate acyltransferase esterifies an acyl-group to the sn-1 position of sn-glycerol 3-phosphate to form 1-acyl-sn-glycerol 3-phosphate (lysophosphatidic acid or LPA). Third, the enzyme 1-acyl-sn-glycerol-3-phosphate acyltransferase converts LPA into phosphatidic acid (PA or 1,2-diacyl-sn-glycerol 3-phosphate) by esterifying an acyl-group to the sn-2 position of the glycerol backbone. PA is then transferred to the inner mitochondrial membrane to continue cardiolipin synthesis. Fourth, magnesium-dependent phosphatidate cytidylyltransferase catalyzes the conversion of PA into CDP-diacylglycerol. Fifth, CDP-diacylglycerol--glycerol-3-phosphate 3-phosphatidyltransferase synthesizes phosphatidylglycerophosphate (PGP). Sixth, phosphatidylglycerophosphatase and protein-tyrosine phosphatase dephosphorylates PGP to form phosphatidylglycerol (PG). Last, cardiolipin synthase catalyzes the synthesis of cardiolipin by transferring a phosphatidyl group from a second CDP-diacylglycerol to PG. It requires a divalent metal cation cofactor.

References:
PMID 15057822, PMID 22673903, PMID 15489334, PMID 15632090